SRR9219937.asm1 (Gibbons-Lab/2021_microbiome_course_data): Cell Envelope Biosynthesis
Organism: an organism or community that the file does not name
53 reactions and 40 genes.
The model file names no subsystems; reactions are grouped by the subsystem or pathway that their identifiers have in BiGG, VMH, KEGG or MetaCyc, so a group may be only a fragment of its pathway.

1. 3-hydroxyacyl-[acyl-carrier-protein] dehydratase (n-C8:0), EC 2.3.1.-, 2.3.1.85, 2.3.1.86, 4.2.1.58, 4.2.1.59, 4.2.1.61
   (R)-3-Hydroxyoctanoyl-[acyl-carrier protein] → H2O + Trans-Oct-2-enoyl-[acyl-carrier protein]  (cytosol)
   Genes: k141_196_243 or k141_38_137

2. Enoyl-[acyl-carrier-protein] reductase (NADH) (n-C8:0), EC 2.3.1.-
   H+ + NADH + Trans-Oct-2-enoyl-[acyl-carrier protein] → NAD+ + Octanoyl-ACP (n-C8:0ACP)  (cytosol)
   Genes: k141_159_41

3. Fatty-acyl-ACP hydrolase, EC 3.1.2.21
   H2O + Octanoyl-ACP (n-C8:0ACP) → Acyl carrier protein + H+ + Octanoate (n-C8:0)  (cytosol)
   Genes: k141_59_93

4. Acyl-[acyl-carrier-protein] synthetase  (n-C14:1), EC 6.2.1.20
   Acyl carrier protein + ATP + Tetradecenoate (n-C14:1) → AMP + Diphosphate + Cis-tetradec-7-enoyl-[acyl-carrier protein] (n-C14:1)  (cytosol)
   Genes: k141_217_18 or (k141_217_18 and k141_84_47)

5. Fatty-acyl-ACP hydrolase, EC 3.1.2.14
   H2O + Cis-tetradec-7-enoyl-[acyl-carrier protein] (n-C14:1) → Acyl carrier protein + H+ + Tetradecenoate (n-C14:1)  (cytosol)
   Genes: k141_59_93 or k141_88_20

6. Acyl-[acyl-carrier-protein] synthetase  (n-C16:1)
   Acyl carrier protein + ATP + Hexadecenoate (n-C16:1) → AMP + Cis-hexadec-9-enoyl-[acyl-carrier protein] (n-C16:1) + Diphosphate  (cytosol)
   Genes: k141_217_18 or (k141_217_18 and k141_84_47)

7. Fatty-acyl-ACP hydrolase, EC 3.1.2.14
   H2O + Cis-hexadec-9-enoyl-[acyl-carrier protein] (n-C16:1) → Acyl carrier protein + H+ + Hexadecenoate (n-C16:1)  (cytosol)
   Genes: k141_59_93 or k141_88_20

8. Acyl-[acyl-carrier-protein] synthetase  (n-C12:0), EC 6.2.1.
   Acyl carrier protein + ATP + Dodecanoate (n-C12:0) → AMP + Dodecanoyl-ACP (n-C12:0ACP) + Diphosphate  (cytosol)
   Genes: k141_217_18 or (k141_217_18 and k141_84_47)

9. Fatty-acyl-ACP hydrolase, EC 3.1.2.21
   Dodecanoyl-ACP (n-C12:0ACP) + H2O → Acyl carrier protein + Dodecanoate (n-C12:0) + H+  (cytosol)
   Genes: k141_59_93 or k141_88_20

10. Acyl-[acyl-carrier-protein] synthetase  (n-C8:0), EC 6.2.1.
   Acyl carrier protein + ATP + Octanoate (n-C8:0) → AMP + Octanoyl-ACP (n-C8:0ACP) + Diphosphate  (cytosol)
   Genes: k141_217_18 or (k141_217_18 and k141_84_47)

11. Enoyl-[acyl-carrier-protein] reductase (NADPH) (n-C8:0), EC 2.3.1.86
   H+ + NADPH + Trans-Oct-2-enoyl-[acyl-carrier protein] → NADP+ + Octanoyl-ACP (n-C8:0ACP)  (cytosol)
   Genes: k141_159_41

12. D-alanine-D-alanine ligase (reversible), EC 6.3.2.4
   2 D-Alanine + ATP ⇌ ADP + D-Alanyl-D-alanine + H+ + Phosphate  (cytosol)
   Genes: k141_196_157 or k141_59_114

13. UDP-N-acetylmuramoyl-L-alanyl-D-glutamyl-meso-2,6-diaminopimeloyl-D-alanyl-D-alanine synthetase, EC 6.3.2.10
   D-Alanyl-D-alanine + ATP + UDP-N-acetylmuramoyl-L-alanyl-D-gamma-glutamyl-meso-2,6-diaminopimelate → ADP + H+ + Phosphate + UDP-N-acetylmuramoyl-L-alanyl-D-glutamyl-meso-2,6-diaminopimeloyl-D-alanyl-D-alanine  (cytosol)
   Genes: k141_196_151

14. Phospho-N-acetylmuramoyl-pentapeptide-transferase (meso-2,6-diaminopimelate), EC 2.7.8.13
   Undecaprenyl phosphate + UDP-N-acetylmuramoyl-L-alanyl-D-glutamyl-meso-2,6-diaminopimeloyl-D-alanyl-D-alanine → Undecaprenyl-diphospho-N-acetylmuramoyl-L-alanyl-D-glutamyl-meso-2,6-diaminopimeloyl-D-alanyl-D-alanine + UMP  (cytosol)
   Genes: k141_196_152

15. UDP-N-acetylglucosamine-N-acetylmuramyl-(pentapeptide)pyrophosphoryl-undecaprenol N-acetylglucosamine transferase, EC 2.4.1.227
   UDP-N-acetyl-D-glucosamine + Undecaprenyl-diphospho-N-acetylmuramoyl-L-alanyl-D-glutamyl-meso-2,6-diaminopimeloyl-D-alanyl-D-alanine → H+ + Undecaprenyl-diphospho-N-acetylmuramoyl-(N-acetylglucosamine)-L-ala-D-glu-meso-2,6-diaminopimeloyl-D-ala-D-ala + UDP  (cytosol)
   Genes: k141_196_155

16. Ethanolamine ammonia-lyase, EC 4.3.1.7
   Ethanolamine → Acetaldehyde + Ammonium  (cytosol)
   Genes: k141_23_84 or (k141_23_84 and k141_23_85)

17. Fatty-acid-CoA ligase (decanoate transport via vectoral Co-A coupling)
   ATP [cytosol] + CoA [cytosol] + Decanoate (n-C10:0) [periplasm] + H+ [periplasm] → AMP [cytosol] + Decanoyl-CoA (n-C10:0CoA) [cytosol] + H+ [cytosol] + Diphosphate [cytosol]
   Genes: k141_176_117 or k141_180_96 or k141_232_9

18. Fatty-acid-CoA thioesterase (decanoate), EC 3.1.2.2
   Decanoyl-CoA (n-C10:0CoA) + H2O → CoA + Decanoate (n-C10:0) + H+  (cytosol)
   Genes: k141_59_45

19. Fatty-acid-CoA ligase (dodecanoate transport via vectoral Co-A coupling)
   ATP [cytosol] + CoA [cytosol] + Dodecanoate (n-C12:0) [periplasm] + H+ [periplasm] → AMP [cytosol] + Dodecanoyl-CoA (n-C12:0CoA) [cytosol] + H+ [cytosol] + Diphosphate [cytosol]
   Genes: k141_176_117 or k141_180_96 or k141_232_9

20. Fatty-acid-CoA thioesterase (dodecanoate), EC 3.1.2.2
   Dodecanoyl-CoA (n-C12:0CoA) + H2O → CoA + Dodecanoate (n-C12:0) + H+  (cytosol)
   Genes: k141_59_45

21. Fatty-acid-CoA ligase (tetradecanoate transport via vectoral Co-A coupling)
   ATP [cytosol] + CoA [cytosol] + H+ [periplasm] + Tetradecanoate (n-C14:0) [periplasm] → AMP [cytosol] + H+ [cytosol] + Diphosphate [cytosol] + Tetradecanoyl-CoA (n-C14:0CoA) [cytosol]
   Genes: k141_176_117 or k141_180_96 or k141_232_9

22. Fatty-acid-CoA thioesterase (tetradecanoate), EC 3.1.2.2
   H2O + Tetradecanoyl-CoA (n-C14:0CoA) → CoA + H+ + Tetradecanoate (n-C14:0)  (cytosol)
   Genes: k141_59_45

23. Fatty-acid-CoA ligase (tetradecenoate transport via vectoral Co-A coupling)
   ATP [cytosol] + CoA [cytosol] + H+ [periplasm] + Tetradecenoate (n-C14:1) [periplasm] → AMP [cytosol] + H+ [cytosol] + Diphosphate [cytosol] + Tetradecenoyl-CoA (n-C14:1CoA) [cytosol]
   Genes: k141_176_117 or k141_180_96 or k141_232_9

24. Fatty-acid-CoA thioesterase (tetradecenoate)
   H2O + Tetradecenoyl-CoA (n-C14:1CoA) → CoA + H+ + Tetradecenoate (n-C14:1)  (cytosol)
   Genes: k141_59_45

25. Fatty-acid-CoA ligase (hexadecanoate transport via vectoral Co-A coupling)
   ATP [cytosol] + CoA [cytosol] + H+ [periplasm] + Hexadecanoate (n-C16:0) [periplasm] → AMP [cytosol] + H+ [cytosol] + Palmitoyl-CoA (n-C16:0CoA) [cytosol] + Diphosphate [cytosol]
   Genes: k141_176_117 or k141_180_96 or k141_232_9

26. Fatty-acid-CoA thioesterase (hexadecanoate), EC 3.1.2.2, 3.1.2.22
   H2O + Palmitoyl-CoA (n-C16:0CoA) → CoA + H+ + Hexadecanoate (n-C16:0)  (cytosol)
   Genes: k141_59_45

27. Fatty-acid-CoA ligase (hexadecenoate transport via vectoral Co-A coupling)
   ATP [cytosol] + CoA [cytosol] + H+ [periplasm] + Hexadecenoate (n-C16:1) [periplasm] → AMP [cytosol] + H+ [cytosol] + Hexadecenoyl-CoA (n-C16:1CoA) [cytosol] + Diphosphate [cytosol]
   Genes: k141_176_117 or k141_180_96 or k141_232_9

28. Fatty-acid-CoA thioesterase (hexadecenoate)
   H2O + Hexadecenoyl-CoA (n-C16:1CoA) → CoA + H+ + Hexadecenoate (n-C16:1)  (cytosol)
   Genes: k141_59_45

29. Fatty-acid-CoA ligase (octadecanoate transport via vectoral Co-A coupling)
   ATP [cytosol] + CoA [cytosol] + H+ [periplasm] + Octadecanoate (n-C18:0) [periplasm] → AMP [cytosol] + H+ [cytosol] + Diphosphate [cytosol] + Stearoyl-CoA (n-C18:0CoA) [cytosol]
   Genes: k141_176_117 or k141_180_96 or k141_232_9

30. Fatty-acid-CoA thioesterase (octadecanoate), EC 3.1.2.2
   H2O + Stearoyl-CoA (n-C18:0CoA) → CoA + H+ + Octadecanoate (n-C18:0)  (cytosol)
   Genes: k141_59_45

31. Fatty-acid-CoA ligase (octadecenoate transport via vectoral Co-A coupling)
   ATP [cytosol] + CoA [cytosol] + H+ [periplasm] + Octadecenoate (n-C18:1) [periplasm] → AMP [cytosol] + H+ [cytosol] + Octadecenoyl-CoA (n-C18:1CoA) [cytosol] + Diphosphate [cytosol]
   Genes: k141_176_117 or k141_180_96 or k141_232_9

32. Fatty-acid-CoA thioesterase (octadecenoate)
   H2O + Octadecenoyl-CoA (n-C18:1CoA) → CoA + H+ + Octadecenoate (n-C18:1)  (cytosol)
   Genes: k141_59_45

33. Fatty-acid-CoA ligase (hexanoate transport via vectoral Co-A coupling)
   ATP [cytosol] + CoA [cytosol] + H+ [periplasm] + Hexanoate (n-C6:0) [periplasm] → AMP [cytosol] + H+ [cytosol] + Hexanoyl-CoA (n-C6:0CoA) [cytosol] + Diphosphate [cytosol]
   Genes: k141_176_117 or k141_180_96 or k141_232_9

34. Fatty-acid-CoA thioesterase (hexanoate)
   H2O + Hexanoyl-CoA (n-C6:0CoA) → CoA + H+ + Hexanoate (n-C6:0)  (cytosol)
   Genes: k141_59_45

35. Fatty-acid-CoA ligase (octanoate transport via vectoral Co-A coupling)
   ATP [cytosol] + CoA [cytosol] + H+ [periplasm] + Octanoate (n-C8:0) [periplasm] → AMP [cytosol] + H+ [cytosol] + Octanoyl-CoA (n-C8:0CoA) [cytosol] + Diphosphate [cytosol]
   Genes: k141_176_117 or k141_180_96 or k141_232_9

36. Fatty-acid-CoA thioesterase (octanoate)
   H2O + Octanoyl-CoA (n-C8:0CoA) → CoA + H+ + Octanoate (n-C8:0)  (cytosol)
   Genes: k141_59_45

37. Glucosamine-1-phosphate N-acetyltransferase, EC 2.3.1.157, 2.3.1.4
   Acetyl-CoA + D-Glucosamine 1-phosphate → N-Acetyl-D-glucosamine 1-phosphate + CoA + H+  (cytosol)
   Genes: k141_17_15

38. UDP-N-acetylglucosamine diphosphorylase, EC 2.7.7.23
   N-Acetyl-D-glucosamine 1-phosphate + H+ + UTP → Diphosphate + UDP-N-acetyl-D-glucosamine  (cytosol)
   Genes: k141_17_15

39. UDP-N-acetylglucosamine 1-carboxyvinyltransferase, EC 2.5.1.7
   Phosphoenolpyruvate + UDP-N-acetyl-D-glucosamine → Phosphate + UDP-N-acetyl-3-O-(1-carboxyvinyl)-D-glucosamine  (cytosol)
   Genes: k141_141_117

40. UDP-N-acetylenolpyruvoylglucosamine reductase, EC 1.3.1.98
   H+ + NADPH + UDP-N-acetyl-3-O-(1-carboxyvinyl)-D-glucosamine → NADP+ + UDP-N-acetylmuramate  (cytosol)
   Genes: k141_156_36 or k141_45_4

41. UDP-N-acetylmuramoyl-L-alanine synthetase, EC 6.3.2.8
   L-Alanine + ATP + UDP-N-acetylmuramate → ADP + H+ + Phosphate + UDP-N-acetylmuramoyl-L-alanine  (cytosol)
   Genes: k141_106_115 or k141_196_156

42. UDP-N-acetylmuramoyl-L-alanyl-D-glutamate synthetase, EC 6.3.2.9
   ATP + D-Glutamate + UDP-N-acetylmuramoyl-L-alanine → ADP + H+ + Phosphate + UDP-N-acetylmuramoyl-L-alanyl-D-glutamate  (cytosol)
   Genes: k141_196_153

43. UDP-N-acetylmuramoyl-L-alanyl-D-glutamyl-meso-2,6-diaminopimelate synthetase, EC 6.3.2.13
   Meso-2,6-Diaminoheptanedioate + ATP + UDP-N-acetylmuramoyl-L-alanyl-D-glutamate → ADP + H+ + Phosphate + UDP-N-acetylmuramoyl-L-alanyl-D-gamma-glutamyl-meso-2,6-diaminopimelate  (cytosol)
   Genes: k141_196_150

44. UTP-glucose-1-phosphate uridylyltransferase (irreversible), EC 2.7.7.64, 2.7.7.9
   D-Glucose 1-phosphate + H+ + UTP → Diphosphate + UDPglucose  (cytosol)
   Genes: k141_135_20 or k141_83_25 or (k141_135_20 and k141_214_1)

45. Glutamine-fructose-6-phosphate transaminase, EC 2.6.1.16
   D-Fructose 6-phosphate + L-Glutamine → D-Glucosamine 6-phosphate + L-Glutamate  (cytosol)
   Genes: k141_17_14

46. Phosphoglucosamine mutase, EC 5.4.2.10
   D-Glucosamine 1-phosphate ⇌ D-Glucosamine 6-phosphate  (cytosol)
   Genes: k141_141_104

47. Glutamate racemase, EC 5.1.1.3
   D-Glutamate ⇌ L-Glutamate  (cytosol)
   Genes: k141_1_117

48. Myo-inositol 1-phosphatase, EC 3.1.3.25
   H2O + 1D-myo-Inositol 1-phosphate → Myo-Inositol + Phosphate  (cytosol)
   Genes: k141_106_101 or k141_206_17

49. Undecaprenyl-diphosphatase
   H2O + Undecaprenyl diphosphate → H+ + Phosphate + Undecaprenyl phosphate  (cytosol)
   Genes: k141_112_20 or k141_159_30 or k141_33_18

50. Undecaprenyl-diphosphatase (periplasm)
   H2O + Undecaprenyl diphosphate → H+ + Phosphate + Undecaprenyl phosphate  (extracellular space)
   Genes: k141_33_18

51. GDP-mannose mannosyl hydrolase
   GDP-D-mannose + H2O → GDP + H+ + D-Mannose  (cytosol)
   Genes: k141_214_11

52. GDP-mannose phyrophosphatase, EC 3.6.1.-, 3.6.1.21
   GDP-D-mannose + H2O → GMP + 2 H+ + D-Mannose 1-phosphate  (cytosol)
   Genes: k141_23_47

53. Mannose-1-phosphate guanylyltransferase (GDP), EC 2.7.7.22
   GDP + H+ + D-Mannose 1-phosphate → GDP-D-mannose + Phosphate  (cytosol)
   Genes: k141_214_9 or k141_83_25

Genes: k141_196_243, k141_38_137, k141_217_18, k141_84_47, k141_196_157, k141_59_114, k141_159_41, k141_23_84, k141_23_85, k141_59_93, k141_88_20, k141_59_45, k141_176_117, k141_180_96, k141_232_9, k141_17_15, k141_135_20, k141_83_25, k141_214_1, k141_214_11, k141_23_47, k141_17_14, k141_1_117, k141_214_9, k141_106_101, k141_206_17, k141_196_152, k141_141_104, k141_196_150, k141_141_117, k141_196_155, k141_196_153, k141_106_115, k141_196_156, k141_156_36, k141_45_4, k141_112_20, k141_159_30, k141_33_18, k141_196_151